Lysine biosynthesis in Eubacterium sp. CAG:202
Subsystem of 1262884.0 (lanl/friendlyNets), a genome-scale metabolic model of Eubacterium sp. CAG:202. It holds 9 reactions and 6 genes.
The model file names no subsystems; reactions are grouped by the subsystem or pathway that their identifiers have in BiGG, VMH, KEGG or MetaCyc, so a group may be only a fragment of its pathway.

1. UDP-N-acetylmuramoyl-L-alanyl-D-glutamate:(L)-meso-2,6-diaminoheptanedioate gamma-ligase (ADP-forming) (rxn02011_c0), EC 6.3.2.13
   meso-2,6-Diaminopimelate + UDP-N-acetylmuramoyl-L-alanyl-D-glutamate + ATP → UDP-N-acetylmuramoyl-L-alanyl-D-gamma-glutamyl-meso-2-6-diaminopimelate + ADP + Phosphate + H+  (cytosol)
   Genes: CDC01995.1

2. UDP-N-acetylmuramoyl-L-alanyl-D-glutamyl-meso-2,6-diaminoheptanedioate:D-alanyl-D-alanine ligase(ADP-forming) (rxn03164_c0), EC 6.3.2.10, 6.3.2.15
   ATP + Ala-Ala + UDP-N-acetylmuramoyl-L-alanyl-D-gamma-glutamyl-meso-2-6-diaminopimelate → ADP + Phosphate + H+ + UDP-N-acetylmuramoyl-L-alanyl-D-glutamyl-6-carboxy-L-lysyl-D-alanyl- D-alanine  (cytosol)
   Genes: CDC03212.1

3. meso-2,6-diaminoheptanedioate carboxy-lyase (L-lysine-forming) (rxn00313_c0), EC 4.1.1.20
   H+ + meso-2,6-Diaminopimelate → CO2 + L-Lysine  (cytosol)
   Genes: CDC01939.1

4. LL-2,6-diaminoheptanedioate:2-oxoglutarate aminotransferase (rxn07441_c0), EC 2.6.1.83
   LL-2,6-Diaminopimelate + 2-Oxoglutarate → tetrahydrodipicolinate + H2O + L-Glutamate + H+  (cytosol)
   Genes: CDC02566.1

5. 2,3,4,5-Tetrahydrodipicolinate:NADP+ oxidoreductase (rxn02929_c0), EC 1.3.1.26
   NADP + tetrahydrodipicolinate ⇌ NADPH + H+ + Dihydrodipicolinate  (cytosol)
   Genes: CDC02086.1

6. 2,3,4,5-tetrahydrodipicolinate:NADP+ 4-oxidoreductase (rxn39452_c0)
   H2O + NADP + tetrahydrodipicolinate ⇌ NADPH + H+ + (2S,4S)-4-Hydroxy-2,3,4,5-tetrahydrodipicolinate  (cytosol)
   Genes: CDC02086.1

7. L-aspartate-4-semialdehyde hydro-lyase [adding pyruvate and cyclizing; (2S,4S)-4-hydroxy-2,3,4,5-tetrahydrodipicolinate-forming] (rxn40037_c0), EC 4.3.3.7
   Pyruvate + L-Aspartate4-semialdehyde ⇌ (2S,4S)-4-Hydroxy-2,3,4,5-tetrahydrodipicolinate + H2O + H+  (cytosol)
   Genes: CDC02085.1

8. 2,3,4,5-tetrahydrodipicolinate:NAD+ 4-oxidoreductase (rxn39451_c0), EC 1.17.1.8
   H2O + NAD + tetrahydrodipicolinate ⇌ NADH + H+ + (2S,4S)-4-Hydroxy-2,3,4,5-tetrahydrodipicolinate  (cytosol)
   Genes: CDC02086.1

9. rxn03012 (rxn03012_c0), EC 3.5.99.-
   L-2-Amino-6-oxopimelate → H2O + H+ + tetrahydrodipicolinate  (cytosol)

Genes: CDC01995.1, CDC01939.1, CDC02566.1, CDC03212.1, CDC02086.1, CDC02085.1